CS_bin_19_pep (JianfengLiu1/Biohydrogen_GEMs_iMeta): Amino acids and related molecules
Organism: an organism or community that the file does not name
3 reactions and 2 genes.
The model file names no subsystems; reactions are grouped by the subsystem or pathway that their identifiers have in BiGG, VMH, KEGG or MetaCyc, so a group may be only a fragment of its pathway.

1. D alanyl aminopeptidase (DAAOP), EC 3.4.13.22
   D-Alanyl-D-alanine + H2O -> 2 D-Alanine  (extracellular space)
   Genes: CS_bin_19_GM000409

2. L methionine S oxide reductase  trdrd (METSR_S1), EC 1.8.4.13, 1.8.4.14
   L Methionine S oxide + Reduced thioredoxin -> H2O + L-Methionine + Oxidized thioredoxin  (cytosol)
   Genes: CS_bin_19_GM000074

3. L methionine S oxide reductase  H2O2 (METSR_S2)
   Hydrogen peroxide + L-Methionine -> H2O + L Methionine S oxide  (cytosol)
   Genes: CS_bin_19_GM000074